Cell Envelope Biosynthesis in Saccharomyces cerevisiae S288C
Subsystem of DBVPG1373 (cdanielmachado/yeast_36_strains), a genome-scale metabolic model of Saccharomyces cerevisiae S288C. It holds 9 reactions and 9 genes.
The model file names no subsystems; reactions are grouped by the subsystem or pathway that their identifiers have in BiGG, VMH, KEGG or MetaCyc, so a group may be only a fragment of its pathway.

reaction | equation | compartment | EC | gene rule | PMID
FA120ACPHi: Fatty-acyl-ACP hydrolase | Dodecanoyl-ACP (n-C12:0ACP) + H2O <=> Acyl carrier protein + Dodecanoate (n-C12:0) + H+ | cytosol | 3.1.2.21 | FAS1 and FAS2 | -
FA140ACPHi: Fatty-acyl-ACP hydrolase | H2O + Myristoyl-ACP (n-C14:0ACP) <=> Acyl carrier protein + H+ + Tetradecanoate (n-C14:0) | cytosol | 3.1.2.14 | FAS1 and FAS2 | -
FA141ACPHi: Fatty-acyl-ACP hydrolase | H2O + Cis-tetradec-7-enoyl-[acyl-carrier protein] (n-C14:1) <=> Acyl carrier protein + H+ + Tetradecenoate (n-C14:1) | cytosol | 3.1.2.14 | FAS1 and FAS2 | -
FA160ACPHi: Fatty-acyl-ACP hydrolase | H2O + Palmitoyl-ACP (n-C16:0ACP) <=> Acyl carrier protein + H+ + Hexadecanoate (n-C16:0) | cytosol | 3.1.2.14 | FAS1 and FAS2 | -
FA161ACPHi: Fatty-acyl-ACP hydrolase | H2O + Cis-hexadec-9-enoyl-[acyl-carrier protein] (n-C16:1) <=> Acyl carrier protein + H+ + Hexadecenoate (n-C16:1) | cytosol | 3.1.2.14 | FAS1 and FAS2 | -
GALUi: UTP-glucose-1-phosphate uridylyltransferase (irreversible) | D-Glucose 1-phosphate + H+ + UTP <=> Diphosphate + UDPglucose | cytosol | 2.7.7.64, 2.7.7.9 | UGP1 or YHL012W | -
GF6PTA: Glutamine-fructose-6-phosphate transaminase | D-Fructose 6-phosphate + L-Glutamine => D-Glucosamine 6-phosphate + L-Glutamate | cytosol | 2.6.1.16 | GFA1 or YMR085W or YMR084W | -
PGAMT: Phosphoglucosamine mutase | D-Glucosamine 1-phosphate <=> D-Glucosamine 6-phosphate | cytosol | 5.4.2.10 | PCM1 | -
MI1PP: Myo-inositol 1-phosphatase | H2O + 1D-myo-Inositol 1-phosphate => Myo-Inositol + Phosphate | cytosol | 3.1.3.25 | INM1 | -